blankName (saracardoso/Metabolic_Models): Beta oxidation of unsaturated fatty acids (n-7) (mitochondrial)
Organism: Homo sapiens
17 reactions and 14 genes.

1. MAR03240, EC 1.3.8.7, 1.3.8.8, 1.3.8.9, 1.3.99.-
   (13Z)-eicosenoyl-CoA + FAD → FADH2 + trans,cis-2,13-eicosadienoyl-CoA  (mitochondria)
   Genes: ACADVL or ACADL or ACADM or ACAD9

2. MAR03241, EC 4.2.1.17
   H2O + trans,cis-2,13-eicosadienoyl-CoA → 3(S)-hydroxy-13-cis-eicosenoyl-CoA  (mitochondria)
   Genes: HADHA and EHHADH and ECHS1

3. MAR03242, EC 1.1.1.35, 1.1.1.211
   3(S)-hydroxy-13-cis-eicosenoyl-CoA + NAD+ → 3-oxo-13-cis-eicosenoyl-CoA + H+ + NADH  (mitochondria)
   Genes: HSD17B10 and HADHA and HADH

4. MAR03243, EC 2.3.1.16, 1.1.1.211
   3-oxo-13-cis-eicosenoyl-CoA + CoA → acetyl-CoA + cis-vaccenoyl-CoA  (mitochondria)
   Genes: HADHA and HADHB and ACAA2

5. MAR03244, EC 1.3.8.7, 1.3.8.8, 1.3.8.9, 1.3.99.-
   cis-vaccenoyl-CoA + FAD → FADH2 + trans,cis-octadeca-2,11-dienoyl-CoA  (mitochondria)
   Genes: ACADVL or ACADL or ACADM or ACAD9

6. MAR03245, EC 4.2.1.17
   H2O + trans,cis-octadeca-2,11-dienoyl-CoA → (S)-3-hydroxy-11-cis-octadecenoyl-CoA  (mitochondria)
   Genes: HADHA and EHHADH and ECHS1

7. MAR03246, EC 1.1.1.35, 1.1.1.211
   (S)-3-hydroxy-11-cis-octadecenoyl-CoA + NAD+ → 3-oxo-11-cis-octadecenoyl-CoA + H+ + NADH  (mitochondria)
   Genes: HSD17B10 and HADHA and HADH

8. MAR03247, EC 2.3.1.16, 1.1.1.211
   3-oxo-11-cis-octadecenoyl-CoA + CoA → acetyl-CoA + palmitoleoyl-CoA  (mitochondria)
   Genes: HADHA and HADHB and ACAA2

9. MAR03250, EC 1.3.8.7, 1.3.8.8, 1.3.8.9, 1.3.99.-
   FAD + palmitoleoyl-CoA → FADH2 + trans,cis-hexadeca-2,9-dienoyl-CoA  (mitochondria)
   Genes: ACADVL or ACADL or ACADM or ACAD9
   Evidence: PMID 1047780, 8973539, 11135616

10. MAR03252, EC 4.2.1.17
   H2O + trans,cis-hexadeca-2,9-dienoyl-CoA → (S)-3-hydroxypalmitoleoyl-CoA  (mitochondria)
   Genes: HADHA and EHHADH and ECHS1
   Evidence: PMID 9920399, 10407780, 9568246, 7923814

11. MAR03254, EC 1.1.1.35, 1.1.1.211
   (S)-3-hydroxypalmitoleoyl-CoA + NAD+ → 3-oxopalmitoleoyl-CoA + H+ + NADH  (mitochondria)
   Genes: HSD17B10 and HADHA and HADH
   Evidence: PMID 7923814, 8319713, 11427448, 9920399

12. MAR03256, EC 2.3.1.16, 1.1.1.211
   3-oxopalmitoleoyl-CoA + CoA → (7Z)-tetradecenoyl-CoA + acetyl-CoA  (mitochondria)
   Genes: HADHA and HADHB and ACAA2
   Evidence: PMID 7923814, 9920399, 9568246

13. MAR03258, EC 1.3.8.7, 1.3.8.8, 1.3.8.9, 1.3.99.-
   (7Z)-tetradecenoyl-CoA + FAD → FADH2 + trans,cis-myristo-2,7-dienoyl-CoA  (mitochondria)
   Genes: ACADVL or ACADL or ACADM or ACAD9
   Evidence: PMID 1047780, 8973539, 11135616

14. MAR03260, EC 4.2.1.17
   H2O + trans,cis-myristo-2,7-dienoyl-CoA → cis-(3S)-hydroxytetradec-7-enoyl-CoA  (mitochondria)
   Genes: HADHA and EHHADH and ECHS1
   Evidence: PMID 9568246, 7923814, 9920399, 10407780

15. MAR03262, EC 1.1.1.35, 1.1.1.211
   cis-(3S)-hydroxytetradec-7-enoyl-CoA + NAD+ → 3-oxomyrist-7-enoyl-CoA + H+ + NADH  (mitochondria)
   Genes: HSD17B10 and HADHA and HADH
   Evidence: PMID 8319713, 11427448, 9920399, 7923814

16. MAR03264, EC 2.3.1.16, 1.1.1.211
   3-oxomyrist-7-enoyl-CoA + CoA → (5Z)-dodecenoyl-CoA + acetyl-CoA  (mitochondria)
   Genes: HADHA and HADHB and ACAA2
   Evidence: PMID 9920399, 9568246, 7923814

17. MAR03272, EC 5.3.3.8, 5.3.3.-
   (2E)-dodecenoyl-CoA ⇌ (5Z)-dodecenoyl-CoA  (mitochondria)
   Genes: ECH1 or ECI1 or ECI2
   Evidence: PMID 8486162
   KEGG R04100; MetaNetX MNXR108657, MNXR97183